Pathway: Microbial metabolism in diverse environments - Ponticoccus alexandrii (part 2 of 2)
KEGG pathway palx01120
Organism: Ponticoccus alexandrii (Prokaryotes > Bacteria > Alphaproteobacteria > Ponticoccus)
Derived from the reference map by orthology, which does not show that the pathway is active here.

Further reactions
Glycolate <=> Glyoxylate. Glycolate + NAD+ <=> Glyoxylate + NADH + H+ (R00717, EC 1.1.1.26). Catalysed by glyoxylate reductase: GQA70_18445.
Fumarate + Acetoacetate <=> 4-Fumarylacetoacetate. Acetoacetate + Fumarate <=> 4-Fumarylacetoacetate + H2O (R01364, EC 3.7.1.2). Catalysed by fumarylacetoacetase: fahA (GQA70_21325).
(S)-Malate <=> Glyoxylate. (S)-Malate + CoA <=> Acetyl-CoA + H2O + Glyoxylate (R00472, EC 2.3.3.9). Catalysed by malate synthase: GQA70_00135.
Pyruvate <=> Phosphoenolpyruvate. ATP + Pyruvate <=> ADP + Phosphoenolpyruvate (R00200, EC 2.7.1.40). Catalysed by pyruvate kinase: pyk (GQA70_15650).
Pyruvate <=> Acetyl-CoA. Pyruvate + CoA + NAD+ <=> Acetyl-CoA + CO2 + NADH + H+ (R00209, EC 1.2.1.104). Catalysed by pyruvate dehydrogenase E1 component subunit alpha: pdhA (GQA70_08175); pyruvate dehydrogenase E1 component subunit beta: GQA70_08165; pyruvate dehydrogenase E1 component: aceE (GQA70_01320), mdeB (GQA70_21820); dihydrolipoyl dehydrogenase: lpdA (GQA70_01330), lpdA (GQA70_12335), lpdA (GQA70_15740), lpdA (GQA70_21810); pyruvate dehydrogenase E2 component (dihydrolipoyllysine-residue acetyltransferase): aceF (GQA70_01325), GQA70_08150, GQA70_21815.
Pyruvate + Succinate semialdehyde <=> 2,4-Dihydroxyhept-2-enedioate. Succinate semialdehyde + Pyruvate <=> 2,4-Dihydroxyhept-2-enedioate (R01647, EC 4.1.2.52). Catalysed by 4-hydroxy-2-oxoheptanedioate aldolase: GQA70_02115, GQA70_20560, GQA70_23175.
Succinate semialdehyde <=> Succinate. Succinate semialdehyde + NAD+ + H2O <=> Succinate + NADH + H+ (R00713, EC 1.2.1.16). Catalysed by succinate-semialdehyde dehydrogenase / glutarate-semialdehyde dehydrogenase: GQA70_18680, GQA70_20955, GQA70_23415.
Succinate semialdehyde <=> Succinate. Succinate semialdehyde + NADP+ + H2O <=> Succinate + NADPH + H+ (R00714, EC 1.2.1.16, 1.2.1.79). Catalysed by succinate-semialdehyde dehydrogenase / glutarate-semialdehyde dehydrogenase: GQA70_18680, GQA70_20955, GQA70_23415.
(S)-3-Hydroxybutanoyl-CoA <=> Acetoacetyl-CoA. (S)-3-Hydroxybutanoyl-CoA + NADP+ <=> Acetoacetyl-CoA + NADPH + H+ (R01976, EC 1.1.1.157). Catalysed by 3-hydroxybutyryl-CoA dehydrogenase: GQA70_01860.
L-Glutamate <=> L-Glutamine. 2 L-Glutamate + NADP+ <=> L-Glutamine + 2-Oxoglutarate + NADPH + H+ (R00114, EC 1.4.1.13). Catalysed by glutamate synthase (NADPH) large chain: gltB; glutamate synthase (NADPH) small chain: GQA70_03390.
L-Glutamate <=> 2-Oxoglutarate. L-Glutamate + NAD+ + H2O <=> 2-Oxoglutarate + Ammonia + NADH + H+ (R00243, EC 1.4.1.3). Catalysed by glutamate dehydrogenase (NAD(P)+): GQA70_14080.
2-Oxoglutarate <=> Succinyl-CoA. 2-Oxoglutarate + CoA + NAD+ <=> Succinyl-CoA + CO2 + NADH + H+ (R08549, EC 1.2.1.105). Catalysed by 2-oxoglutarate dehydrogenase E1 component: GQA70_15715; dihydrolipoyl dehydrogenase: lpdA; 2-oxoglutarate dehydrogenase E2 component (dihydrolipoamide succinyltransferase): odhB (GQA70_15720).
4-Aminobutanoate <=> Succinate semialdehyde. 4-Aminobutanoate + Pyruvate <=> Succinate semialdehyde + L-Alanine (R10178, EC 2.6.1.96). Catalysed by 4-aminobutyrate---pyruvate transaminase: GQA70_05145.
L-Glutamate <=> L-Glutamyl-tRNA(Glu). tRNA(Glu) + L-Glutamate + ATP <=> L-Glutamyl-tRNA(Glu) + Diphosphate + AMP (R05578, EC 6.1.1.17). Catalysed by glutamyl-tRNA synthetase: GQA70_08415, GQA70_19060.
5-Aminolevulinate <=> Porphobilinogen. 2 5-Aminolevulinate <=> Porphobilinogen + 2 H2O (R00036, EC 4.2.1.24). Catalysed by porphobilinogen synthase: hemB (GQA70_07690).
Porphobilinogen <=> Hydroxymethylbilane. 4 Porphobilinogen + H2O <=> Hydroxymethylbilane + 4 Ammonia (R00084, EC 2.5.1.61). Catalysed by hydroxymethylbilane synthase: hemC (GQA70_17325).
Hydroxymethylbilane <=> Uroporphyrinogen III. Hydroxymethylbilane <=> Uroporphyrinogen III + H2O (R03165, EC 4.2.1.75). Catalysed by uroporphyrinogen-III synthase: GQA70_00480.
Uroporphyrinogen III <=> Precorrin 2. 2 S-Adenosyl-L-methionine + Uroporphyrinogen III <=> 2 S-Adenosyl-L-homocysteine + Precorrin 2 (R03194, EC 2.1.1.107). Catalysed by uroporphyrin-III C-methyltransferase / precorrin-2 dehydrogenase / sirohydrochlorin ferrochelatase: cobA (GQA70_21175); uroporphyrin-III C-methyltransferase: cobA (GQA70_02275), cobA (GQA70_12010).
Precorrin 2 <=> Sirohydrochlorin. Precorrin 2 + NAD+ <=> Sirohydrochlorin + NADH + H+ (R03947, EC 1.3.1.76). Catalysed by uroporphyrin-III C-methyltransferase / precorrin-2 dehydrogenase / sirohydrochlorin ferrochelatase: cobA.
3-Phospho-D-glycerate <=> 3-Phosphonooxypyruvate. 3-Phospho-D-glycerate + NAD+ <=> 3-Phosphonooxypyruvate + NADH + H+ (R01513, EC 1.1.1.95). Catalysed by D-3-phosphoglycerate dehydrogenase / 2-oxoglutarate reductase: GQA70_01705, GQA70_02080, GQA70_16630, GQA70_20620, GQA70_23390.
D-Ribose 5-phosphate <=> 5-Phospho-alpha-D-ribose 1-diphosphate. ATP + D-Ribose 5-phosphate <=> AMP + 5-Phospho-alpha-D-ribose 1-diphosphate (R01049, EC 2.7.6.1). Catalysed by ribose-phosphate pyrophosphokinase: prs (GQA70_17850).
D-Lysine <=> 6-Amino-2-oxohexanoate. D-Lysine + 2-Oxo acid <=> 6-Amino-2-oxohexanoate + D-Amino acid (R02851, EC 2.6.1.21). Catalysed by D-alanine transaminase: GQA70_15325.
L-Serine <=> O-Acetyl-L-serine. L-Serine + Acetyl-CoA <=> O-Acetyl-L-serine + CoA (R00586, EC 2.3.1.30). Catalysed by serine O-acetyltransferase: cysE (GQA70_08140).
Hydrogen sulfide + O-Acetyl-L-serine <=> Acetate + L-Cysteine. O-Acetyl-L-serine + Hydrogen sulfide <=> L-Cysteine + Acetate (R00897, EC 2.5.1.47). Catalysed by cysteine synthase: GQA70_08270, GQA70_18775.
L-Serine <=> 5,10-Methylenetetrahydromethanopterin. L-Serine + 5,6,7,8-Tetrahydromethanopterin <=> 5,10-Methylenetetrahydromethanopterin + Glycine + H2O (R09099, EC 2.1.2.1). Catalysed by glycine hydroxymethyltransferase: GQA70_02395, GQA70_20975, GQA70_23255.
2-Phospho-D-glycerate <=> 3-Phospho-D-glycerate (R01518, EC 5.4.2.11, 5.4.2.12). Catalysed by 2,3-bisphosphoglycerate-dependent phosphoglycerate mutase: GQA70_00035; 2,3-bisphosphoglycerate-independent phosphoglycerate mutase: GQA70_01565.
alpha-D-Glucose 6-phosphate <=> beta-D-Fructose 6-phosphate (R02740, EC 5.3.1.9). Catalysed by glucose-6-phosphate isomerase: GQA70_08335.
Homogentisate <=> 4-Maleylacetoacetate. Homogentisate + Oxygen <=> 4-Maleylacetoacetate (R02519, EC 1.13.11.5). Catalysed by homogentisate 1,2-dioxygenase: GQA70_21330.
4-Maleylacetoacetate <=> 4-Fumarylacetoacetate (R03181, EC 5.2.1.2). Catalysed by maleylacetoacetate isomerase: maiA (GQA70_21305).
3-Fumarylpyruvate <=> Fumarate + Pyruvate. 3-Fumarylpyruvate + H2O <=> Fumarate + Pyruvate (R01085, EC 3.7.1.20). Catalysed by fumarylpyruvate hydrolase: GQA70_14355.
4-Hydroxybenzoate <=> Phenol. 4-Hydroxybenzoate <=> Phenol + CO2 (R01238, EC 4.1.1.61). Catalysed by flavin prenyltransferase: GQA70_22210.
3,4-Dihydroxybenzoate <=> 3-Carboxy-cis,cis-muconate. 3,4-Dihydroxybenzoate + Oxygen <=> 3-Carboxy-cis,cis-muconate (R01631, EC 1.13.11.3). Catalysed by protocatechuate 3,4-dioxygenase, alpha subunit: pcaG (GQA70_17640); protocatechuate 3,4-dioxygenase, beta subunit: pcaH (GQA70_17645).
Formate <=> CO2. Formate + NAD+ <=> H+ + CO2 + NADH (R00519, EC 1.17.1.9). Catalysed by formate dehydrogenase major subunit: GQA70_00670, GQA70_02980, GQA70_21845, GQA70_23190; formate dehydrogenase iron-sulfur subunit: GQA70_00675, GQA70_21850; formate dehydrogenase subunit delta: GQA70_21835; formate dehydrogenase subunit gamma: GQA70_00680, GQA70_21855; formate dehydrogenase beta subunit: GQA70_13340, GQA70_23185.
4-Hydroxybenzoate <=> 3,4-Dihydroxybenzoate. 4-Hydroxybenzoate + Oxygen + NADPH + H+ <=> 3,4-Dihydroxybenzoate + NADP+ + H2O (R01298, EC 1.14.13.2). Catalysed by p-hydroxybenzoate 3-monooxygenase: pobA (GQA70_17655).
2,3-Dihydroxytoluene <=> 2-Hydroxy-6-keto-2,4-heptadienoate. 2,3-Dihydroxytoluene + Oxygen <=> 2-Hydroxy-6-keto-2,4-heptadienoate (R04089, EC 1.13.11.2). Catalysed by catechol 2,3-dioxygenase: GQA70_15510; catechol 2,3-dioxygenase: GQA70_02975.
6-Hydroxynicotinate <=> 6-Oxo-1,4,5,6-tetrahydronicotinate. 6-Hydroxynicotinate + Reduced ferredoxin <=> 6-Oxo-1,4,5,6-tetrahydronicotinate + Oxidized ferredoxin (R03164, EC 1.3.7.1). Catalysed by 6-hydroxynicotinate reductase: GQA70_13150.
Methylamine <=> Formaldehyde. Methylamine + H2O + 2 Amicyanin <=> Formaldehyde + Ammonia + 2 Reduced amicyanin + 2 H+ (R00606, EC 1.4.9.1). Catalysed by quinohemoprotein amine dehydrogenase: peaA (GQA70_00090).
Formaldehyde <=> S-(Hydroxymethyl)glutathione. Glutathione + Formaldehyde <=> S-(Hydroxymethyl)glutathione (R06982, EC 4.4.1.22). Catalysed by S-(hydroxymethyl)glutathione synthase: gfa (GQA70_00385).
S-(Hydroxymethyl)glutathione <=> S-Formylglutathione. S-(Hydroxymethyl)glutathione + NAD+ <=> S-Formylglutathione + NADH + H+ (R06983, EC 1.1.1.284). Catalysed by S-(hydroxymethyl)glutathione dehydrogenase / alcohol dehydrogenase: GQA70_00430.
S-Formylglutathione <=> Formate. S-Formylglutathione + H2O <=> Formate + Glutathione (R00527, EC 3.1.2.12). Catalysed by S-formylglutathione hydrolase: fghA (GQA70_00435), fghA (GQA70_01225).
Methylamine <=> N-Methyl-L-glutamate. Methylamine + L-Glutamate <=> Ammonia + N-Methyl-L-glutamate (R01586, EC 2.1.1.21). Catalysed by methylamine---glutamate N-methyltransferase subunit A: GQA70_20910, GQA70_23275; methylamine---glutamate N-methyltransferase subunit B: GQA70_20905, GQA70_23270; methylamine---glutamate N-methyltransferase subunit C: GQA70_20900, GQA70_23265.
N-Methyl-L-glutamate <=> Formaldehyde. N-Methyl-L-glutamate + Acceptor + H2O <=> L-Glutamate + Formaldehyde + Reduced acceptor (R00609, EC 1.5.99.5). Catalysed by methylglutamate dehydrogenase subunit A: GQA70_20935; methylglutamate dehydrogenase subunit B: GQA70_20930; methylglutamate dehydrogenase subunit C: GQA70_20925; methylglutamate dehydrogenase subunit D: GQA70_20920.
L-Aspartate 4-semialdehyde <=> (2S,4S)-4-Hydroxy-2,3,4,5-tetrahydrodipicolinate. L-Aspartate 4-semialdehyde + Pyruvate <=> (2S,4S)-4-Hydroxy-2,3,4,5-tetrahydrodipicolinate + H2O (R10147, EC 4.3.3.7). Catalysed by 4-hydroxy-tetrahydrodipicolinate synthase: GQA70_03170, GQA70_10155, GQA70_16515, GQA70_21170.
Ectoine <=> 5-Hydroxyectoine. Ectoine + 2-Oxoglutarate + Oxygen <=> 5-Hydroxyectoine + Succinate + CO2 (R08050, EC 1.14.11.55). Catalysed by ectoine hydroxylase: thpD (GQA70_07695).
5-Hydroxyectoine <=> (2S,3S)-2-Acetamido-3-hydroxy-4-aminobutyrate. 5-Hydroxyectoine + H2O <=> (2S,3S)-2-Acetamido-3-hydroxy-4-aminobutyrate (R13638, EC 3.5.4.44). Catalysed by ectoine hydrolase: doeA.
3-Hydroxypimeloyl-CoA <=> 3-Oxopimeloyl-CoA. 3-Hydroxypimeloyl-CoA + NAD+ <=> 3-Oxopimeloyl-CoA + NADH + H+ (R05305, EC 1.1.1.35). Catalysed by 3-hydroxyacyl-CoA dehydrogenase / enoyl-CoA hydratase / 3-hydroxybutyryl-CoA epimerase: GQA70_11775.
Xanthine <=> Urate. Xanthine + NAD+ + H2O <=> Urate + NADH + H+ (R02103, EC 1.17.1.4). Catalysed by xanthine dehydrogenase molybdenum-binding subunit: GQA70_22235; xanthine dehydrogenase small subunit: xdhA (GQA70_00160), xdhA (GQA70_15195); xanthine dehydrogenase large subunit: xdhB (GQA70_00155), GQA70_15200.
5-Hydroxyisourate <=> 5-Hydroxy-2-oxo-4-ureido-2,5-dihydro-1H-imidazole-5-carboxylate. 5-Hydroxyisourate + H2O <=> 5-Hydroxy-2-oxo-4-ureido-2,5-dihydro-1H-imidazole-5-carboxylate (R06601, EC 3.5.2.17). Catalysed by 5-hydroxyisourate hydrolase: uraH (GQA70_19020).
(S)-Allantoin <=> Allantoate. (S)-Allantoin + H2O <=> Allantoate (R02425, EC 3.5.2.5). Catalysed by allantoinase: puuE (GQA70_19015).
Urea <=> HCO3- + Ammonia. Urea + 2 H2O <=> HCO3- + 2 Ammonia (R13420, EC 3.5.1.5). Catalysed by urease subunit alpha: ureC (GQA70_02710); urease subunit beta: GQA70_02700; urease subunit gamma: GQA70_02690.
Ammonia <=> L-Glutamine. ATP + L-Glutamate + Ammonia <=> ADP + Orthophosphate + L-Glutamine (R00253, EC 6.3.1.2). Catalysed by glutamine synthetase: glnA (GQA70_07185), GQA70_12950, GQA70_12960, GQA70_14490.
Allantoate <=> (S)-Ureidoglycine. Allantoate + H2O <=> (S)-Ureidoglycine + Ammonia + CO2 (R02423, EC 3.5.3.9). Catalysed by allantoate deiminase: GQA70_09815.
(S)-Ureidoglycine <=> (S)-Ureidoglycolate. (S)-Ureidoglycine + H2O <=> (S)-Ureidoglycolate + Ammonia (R05554, EC 3.5.3.26). Catalysed by (S)-ureidoglycine aminohydrolase: GQA70_00130, GQA70_09810.
(S)-Allantoin <=> (R)(-)-Allantoin (R03925, EC 5.1.99.3). Catalysed by allantoin racemase: GQA70_04415, GQA70_23895.
Acrylic acid <=> Acrylamide. Acrylic acid + Ammonia <=> Acrylamide + H2O (R05551, EC 3.5.1.4). Catalysed by amidase: GQA70_17165.
3'-Phosphoadenylyl sulfate <=> Adenylyl sulfate. 3'-Phosphoadenylyl sulfate + H2O <=> Adenylyl sulfate + Orthophosphate (R00508, EC 3.1.3.7). Catalysed by 3'(2'), 5'-bisphosphate nucleotidase: cysQ (GQA70_00955).
Sulfite <=> Sulfate. Sulfite + Quinone + H2O <=> Sulfate + Hydroquinone (R11487, EC 1.8.5.6). Catalysed by sulfite dehydrogenase (quinone) subunit SoeA: GQA70_18635; sulfite dehydrogenase (quinone) subunit SoeB: GQA70_18645; sulfite dehydrogenase (quinone) subunit SoeC: GQA70_18650.
O-Succinyl-L-homoserine + Hydrogen sulfide <=> L-Homocysteine + Succinate (R01288, EC 2.5.1.48, 2.5.1.-). Catalysed by cystathionine gamma-synthase: GQA70_09555; O-succinylhomoserine sulfhydrylase: metZ (GQA70_06450).
Thiosulfate <=> Sulfite. Thiosulfate + Cyanide ion <=> Sulfite + Thiocyanate (R01931, EC 2.8.1.1). Catalysed by thiosulfate/3-mercaptopyruvate sulfurtransferase: sseA (GQA70_03350).
Parapyruvate <=> Pyruvate. Parapyruvate <=> 2 Pyruvate (R00008, EC 4.1.3.17). Catalysed by 4-hydroxy-4-methyl-2-oxoglutarate aldolase: ligK (GQA70_02100), GQA70_20565.
D-Glucose 1-phosphate <=> UDP-glucose. UTP + D-Glucose 1-phosphate <=> Diphosphate + UDP-glucose (R00289, EC 2.7.7.9). Catalysed by UTP--glucose-1-phosphate uridylyltransferase: galU (GQA70_00965).
UDP-glucose <=> UDP-glucuronate. UDP-glucose + H2O + 2 NAD+ <=> UDP-glucuronate + 2 NADH + 2 H+ (R00286, EC 1.1.1.22). Catalysed by UDPglucose 6-dehydrogenase: GQA70_18430.
4-Carboxy-4-hydroxy-2-oxoadipate <=> Pyruvate + Oxaloacetate. 4-Carboxy-4-hydroxy-2-oxoadipate <=> Oxaloacetate + Pyruvate (R00350, EC 4.1.3.17). Catalysed by 4-hydroxy-4-methyl-2-oxoglutarate aldolase: ligK, GQA70_20565.
O-Phospho-L-serine <=> L-Serine. O-Phospho-L-serine + H2O <=> L-Serine + Orthophosphate (R00582, EC 3.1.3.3). Catalysed by phosphoserine phosphatase: serB (GQA70_18865).
Ethanol <=> Acetaldehyde. Ethanol + NAD+ <=> Acetaldehyde + NADH + H+ (R00754, EC 1.1.1.1). Catalysed by alcohol dehydrogenase: GQA70_14635; S-(hydroxymethyl)glutathione dehydrogenase / alcohol dehydrogenase: GQA70_00430.
D-Fructose 1-phosphate <=> Glycerone phosphate. D-Fructose 1-phosphate <=> Glycerone phosphate + D-Glyceraldehyde (R02568, EC 4.1.2.13). Catalysed by fructose-bisphosphate aldolase, class I: GQA70_10660; fructose-bisphosphate aldolase, class II: GQA70_00755.
alpha-D-Glucose <=> beta-D-Glucose (R01602, EC 5.1.3.3). Catalysed by aldose 1-epimerase: GQA70_00240.
D-Glucono-1,5-lactone <=> D-Gluconic acid. D-Glucono-1,5-lactone + H2O <=> D-Gluconic acid (R01519, EC 3.1.1.17). Catalysed by gluconolactonase: GQA70_11555, GQA70_16580, GQA70_18455.
beta-D-Glucose <=> beta-D-Glucose 6-phosphate. ATP + beta-D-Glucose <=> ADP + beta-D-Glucose 6-phosphate (R01600, EC 2.7.1.2). Catalysed by glucokinase: GQA70_10405.
alpha-D-Glucose <=> alpha-D-Glucose 6-phosphate. ATP + alpha-D-Glucose <=> ADP + alpha-D-Glucose 6-phosphate (R01786, EC 2.7.1.2). Catalysed by glucokinase: GQA70_10405.
D-Glucose 1-phosphate <=> alpha-D-Glucose 6-phosphate (R00959, EC 5.4.2.2). Catalysed by phosphoglucomutase: GQA70_00865.
Butanoyl-CoA <=> Crotonoyl-CoA. Butanoyl-CoA + FAD <=> FADH2 + Crotonoyl-CoA (R01175, EC 1.3.8.1). Catalysed by butyryl-CoA dehydrogenase: GQA70_06035.
myo-Inositol <=> 2,4,6/3,5-Pentahydroxycyclohexanone. myo-Inositol + NAD+ <=> 2,4,6/3,5-Pentahydroxycyclohexanone + NADH + H+ (R01183, EC 1.1.1.18). Catalysed by myo-inositol 2-dehydrogenase / D-chiro-inositol 1-dehydrogenase: GQA70_16485, iolG (GQA70_21715).
2,4,6/3,5-Pentahydroxycyclohexanone <=> 3D-3,5/4-Trihydroxycyclohexane-1,2-dione. 2,4,6/3,5-Pentahydroxycyclohexanone <=> 3D-3,5/4-Trihydroxycyclohexane-1,2-dione + H2O (R02782, EC 4.2.1.44). Catalysed by inosose dehydratase: iolE (GQA70_21750).
3D-3,5/4-Trihydroxycyclohexane-1,2-dione <=> 5-Deoxy-D-glucuronate. 3D-3,5/4-Trihydroxycyclohexane-1,2-dione + H2O <=> 5-Deoxy-D-glucuronate (R08603, EC 3.7.1.22). Catalysed by 3D-(3,5/4)-trihydroxycyclohexane-1,2-dione acylhydrolase (decyclizing): iolD (GQA70_21745).
5-Deoxy-D-glucuronate <=> 2-Deoxy-5-keto-D-gluconic acid (R08503, EC 5.3.1.30). Catalysed by 5-deoxy-glucuronate isomerase: iolB (GQA70_21755).
2-Deoxy-5-keto-D-gluconic acid <=> 2-Deoxy-5-keto-D-gluconic acid 6-phosphate. 2-Deoxy-5-keto-D-gluconic acid + ATP <=> 2-Deoxy-5-keto-D-gluconic acid 6-phosphate + ADP (R05661, EC 2.7.1.92). Catalysed by 5-dehydro-2-deoxygluconokinase: iolC (GQA70_21740).
Pyridoxamine <=> Pyridoxal. Pyridoxamine + H2O + Oxygen <=> Pyridoxal + Ammonia + Hydrogen peroxide (R01710, EC 1.4.3.5). Catalysed by pyridoxamine 5'-phosphate oxidase: pdxH (GQA70_09285).
Pyridoxine <=> Pyridoxal. Pyridoxine + Oxygen <=> Pyridoxal + Hydrogen peroxide (R01711, EC 1.4.3.5). Catalysed by pyridoxamine 5'-phosphate oxidase: pdxH.
O-Phospho-L-homoserine <=> L-Threonine. O-Phospho-L-homoserine + H2O <=> L-Threonine + Orthophosphate (R01466, EC 4.2.3.1). Catalysed by threonine synthase: GQA70_04170.
L-Threonine <=> Glycine. L-Threonine <=> Glycine + Acetaldehyde (R00751, EC 4.1.2.48). Catalysed by threonine aldolase: GQA70_04745.
L-Homoserine <=> L-Aspartate 4-semialdehyde. L-Homoserine + NAD+ <=> L-Aspartate 4-semialdehyde + NADH + H+ (R01773, EC 1.1.1.3). Catalysed by homoserine dehydrogenase: GQA70_05690.
L-Homoserine <=> L-Aspartate 4-semialdehyde. L-Homoserine + NADP+ <=> L-Aspartate 4-semialdehyde + NADPH + H+ (R01775, EC 1.1.1.3). Catalysed by homoserine dehydrogenase: GQA70_05690.
L-Homoserine <=> O-Succinyl-L-homoserine. Succinyl-CoA + L-Homoserine <=> CoA + O-Succinyl-L-homoserine (R01777, EC 2.3.1.46). Catalysed by homoserine O-succinyltransferase/O-acetyltransferase: GQA70_10215.
Links 3-Hydroxy-5,9,17-trioxo-4,5:9,10-disecoandrosta-1(10),2-dien-4-oate and 3-[(3aS,4S,7aS)-7a-Methyl-1,5-dioxo-octahydro-1H-inden-4-yl]propanoate. 3-Hydroxy-5,9,17-trioxo-4,5:9,10-disecoandrosta-1(10),2-dien-4-oate + H2O <=> 3-[(3aS,4S,7aS)-7a-Methyl-1,5-dioxo-octahydro-1H-inden-4-yl]propanoate + (2Z,4Z)-2-Hydroxyhexa-2,4-dienoate (R09883, EC 3.7.1.17). Catalysed by 4,5:9,10-diseco-3-hydroxy-5,9,17-trioxoandrosta-1(10),2-diene-4-oate hydrolase: GQA70_21455.
2-Dehydro-3-deoxy-L-rhamnonate <=> 2,4-Diketo-3-deoxy-L-fuconate. 2-Dehydro-3-deoxy-L-rhamnonate + NAD+ <=> 2,4-Diketo-3-deoxy-L-fuconate + NADH + H+ (R11339, EC 1.1.1.401). Catalysed by 2-dehydro-3-deoxy-L-rhamnonate dehydrogenase (NAD+): GQA70_22770, GQA70_22835.
D-Mannonate <=> D-Fructuronate. D-Mannonate + NAD+ <=> D-Fructuronate + NADH + H+ (R02454, EC 1.1.1.57). Catalysed by fructuronate reductase: GQA70_05400.
(4R,7R)-4-Isopropenyl-7-methyl-2-oxo-oxepanone <=> (3R)-6-Hydroxy-3-isopropenyl-heptanoate. (4R,7R)-4-Isopropenyl-7-methyl-2-oxo-oxepanone + H2O <=> (3R)-6-Hydroxy-3-isopropenyl-heptanoate (R06390, EC 3.1.1.83). Catalysed by epsilon-lactone hydrolase: GQA70_16275.
Trimethylamine N-oxide <=> Dimethylamine. Trimethylamine N-oxide <=> Dimethylamine + Formaldehyde (R02512, EC 4.1.2.32). Catalysed by trimethylamine-oxide aldolase: tdm (GQA70_23210).
epsilon-Caprolactone <=> 6-Hydroxyhexanoic acid. epsilon-Caprolactone + H2O <=> 6-Hydroxyhexanoic acid (R03751, EC 3.1.1.17, 3.1.1.83). Catalysed by gluconolactonase: GQA70_11555, GQA70_16580, GQA70_18455; epsilon-lactone hydrolase: GQA70_16275.
4-Hydroxyphenylacetate <=> 3,4-Dihydroxyphenylacetate. 4-Hydroxyphenylacetate + Oxygen + NADH + H+ <=> 3,4-Dihydroxyphenylacetate + NAD+ + H2O (R02698, EC 1.14.14.9). Catalysed by 4-hydroxyphenylacetate 3-monooxygenase: GQA70_15525.
N-Succinyl-LL-2,6-diaminoheptanedioate <=> LL-2,6-Diaminoheptanedioate. N-Succinyl-LL-2,6-diaminoheptanedioate + H2O <=> Succinate + LL-2,6-Diaminoheptanedioate (R02734, EC 3.5.1.18). Catalysed by succinyl-diaminopimelate desuccinylase: dapE (GQA70_01610), GQA70_22290.
LL-2,6-Diaminoheptanedioate <=> meso-2,6-Diaminoheptanedioate (R02735, EC 5.1.1.7). Catalysed by diaminopimelate epimerase: GQA70_01970.
meso-2,6-Diaminoheptanedioate <=> L-Lysine. meso-2,6-Diaminoheptanedioate <=> L-Lysine + CO2 (R00451, EC 4.1.1.20). Catalysed by diaminopimelate decarboxylase: lysA (GQA70_18905).
2-Carboxy-2,5-dihydro-5-oxofuran-2-acetate <=> 3-Carboxy-cis,cis-muconate (R03307, EC 5.5.1.2). Catalysed by 3-carboxy-cis,cis-muconate cycloisomerase: GQA70_19750.
2-Carboxy-2,5-dihydro-5-oxofuran-2-acetate <=> 2-Oxo-2,3-dihydrofuran-5-acetate. 2-Carboxy-2,5-dihydro-5-oxofuran-2-acetate <=> 2-Oxo-2,3-dihydrofuran-5-acetate + CO2 (R03470, EC 4.1.1.44). Catalysed by 4-carboxymuconolactone decarboxylase: GQA70_10975, pcaC (GQA70_17650).
D-Allose 6-phosphate <=> D-Allulose 6-phosphate (R09030, EC 5.3.1.6). Catalysed by ribose 5-phosphate isomerase B: GQA70_23065.
3-Hydroxy-3-(4-methylpent-3-en-1-yl)glutaryl-CoA <=> 7-Methyl-3-oxo-6-octenoyl-CoA. 3-Hydroxy-3-(4-methylpent-3-en-1-yl)glutaryl-CoA <=> 7-Methyl-3-oxo-6-octenoyl-CoA + Acetate (R08090, EC 4.1.3.4). Catalysed by hydroxymethylglutaryl-CoA lyase: GQA70_11105, GQA70_21995, GQA70_22900.
(2E)-5-Methylhexa-2,4-dienoyl-CoA <=> 3-Hydroxy-5-methylhex-4-enoyl-CoA. (2E)-5-Methylhexa-2,4-dienoyl-CoA + H2O <=> 3-Hydroxy-5-methylhex-4-enoyl-CoA (R08093, EC 4.2.1.17). Catalysed by 3-hydroxyacyl-CoA dehydrogenase / enoyl-CoA hydratase / 3-hydroxybutyryl-CoA epimerase: GQA70_11775.
3-Hydroxy-5-methylhex-4-enoyl-CoA <=> 5-Methyl-3-oxo-4-hexenoyl-CoA. 3-Hydroxy-5-methylhex-4-enoyl-CoA + NAD+ <=> 5-Methyl-3-oxo-4-hexenoyl-CoA + NADH + H+ (R08094, EC 1.1.1.35). Catalysed by 3-hydroxyacyl-CoA dehydrogenase / enoyl-CoA hydratase / 3-hydroxybutyryl-CoA epimerase: GQA70_11775.
O-Phospho-L-serine <=> 3-Phosphonooxypyruvate. O-Phospho-L-serine + 2-Oxoglutarate <=> 3-Phosphonooxypyruvate + L-Glutamate (R04173, EC 2.6.1.52). Catalysed by phosphoserine aminotransferase: GQA70_01700.
2,3,4,5-Tetrahydrodipicolinate <=> (2S,4S)-4-Hydroxy-2,3,4,5-tetrahydrodipicolinate. 2,3,4,5-Tetrahydrodipicolinate + NAD+ + H2O <=> (2S,4S)-4-Hydroxy-2,3,4,5-tetrahydrodipicolinate + NADH + H+ (R04198, EC 1.17.1.8). Catalysed by 4-hydroxy-tetrahydrodipicolinate reductase: GQA70_03115.
2,3,4,5-Tetrahydrodipicolinate <=> (2S,4S)-4-Hydroxy-2,3,4,5-tetrahydrodipicolinate. 2,3,4,5-Tetrahydrodipicolinate + NADP+ + H2O <=> (2S,4S)-4-Hydroxy-2,3,4,5-tetrahydrodipicolinate + NADPH + H+ (R04199, EC 1.17.1.8). Catalysed by 4-hydroxy-tetrahydrodipicolinate reductase: GQA70_03115.
2,3,4,5-Tetrahydrodipicolinate <=> N-Succinyl-2-L-amino-6-oxoheptanedioate. Succinyl-CoA + 2,3,4,5-Tetrahydrodipicolinate + H2O <=> CoA + N-Succinyl-2-L-amino-6-oxoheptanedioate (R04365, EC 2.3.1.117). Catalysed by 2,3,4,5-tetrahydropyridine-2,6-dicarboxylate N-succinyltransferase: dapD (GQA70_01635).
N-Succinyl-LL-2,6-diaminoheptanedioate <=> N-Succinyl-2-L-amino-6-oxoheptanedioate. N-Succinyl-LL-2,6-diaminoheptanedioate + 2-Oxoglutarate <=> N-Succinyl-2-L-amino-6-oxoheptanedioate + L-Glutamate (R04475, EC 2.6.1.17). Catalysed by acetylornithine/N-succinyldiaminopimelate aminotransferase: GQA70_14740.
(1E,3E)-4-Hydroxybuta-1,3-diene-1,2,4-tricarboxylate <=> (1E)-4-Oxobut-1-ene-1,2,4-tricarboxylate. (1E)-4-Oxobut-1-ene-1,2,4-tricarboxylate <=> (1E,3E)-4-Hydroxybuta-1,3-diene-1,2,4-tricarboxylate (R07839, EC 5.3.2.8). Catalysed by 4-oxalomesaconate tautomerase: GQA70_02095.
3-Sulfocatechol <=> 2-Hydroxymuconate. 3-Sulfocatechol + Oxygen + H2O <=> 2-Hydroxymuconate + Sulfite (R07795, EC 1.13.11.2). Catalysed by catechol 2,3-dioxygenase: GQA70_15510; catechol 2,3-dioxygenase: GQA70_02975.
Ethanol <=> Acetaldehyde. Ethanol + 2 Ferricytochrome c <=> 2 Ferrocytochrome c + Acetaldehyde + 2 H+ (R05198, EC 1.1.2.8). Catalysed by alcohol dehydrogenase (cytochrome c): GQA70_23015.
2-Chloroethanol <=> Chloroacetaldehyde. 2-Chloroethanol + 2 Ferricytochrome c <=> Chloroacetaldehyde + 2 Ferrocytochrome c + 2 H+ (R05285, EC 1.1.2.8). Catalysed by alcohol dehydrogenase (cytochrome c): GQA70_23015.
Chloroacetaldehyde <=> Chloroacetic acid. Chloroacetaldehyde + NAD+ + H2O <=> Chloroacetic acid + NADH + H+ (R05286, EC 1.2.1.3). Catalysed by aldehyde dehydrogenase (NAD+): GQA70_03285, GQA70_23510.
Chloroacetic acid <=> Glycolate. Chloroacetic acid + H2O <=> Glycolate + Hydrochloric acid (R05287, EC 3.8.1.2). Catalysed by 2-haloacid dehalogenase: GQA70_06945, GQA70_17110, GQA70_23450.
trans-3-Chloro-2-propene-1-ol <=> trans-3-Chloroallyl aldehyde. trans-3-Chloro-2-propene-1-ol + NAD+ <=> trans-3-Chloroallyl aldehyde + NADH + H+ (R05233, EC 1.1.1.1). Catalysed by alcohol dehydrogenase: GQA70_14635; S-(hydroxymethyl)glutathione dehydrogenase / alcohol dehydrogenase: GQA70_00430.
trans-3-Chloroallyl aldehyde <=> trans-3-Chloroacrylic acid. trans-3-Chloroallyl aldehyde + H2O <=> trans-3-Chloroacrylic acid + 2 H+ (R05237, EC 1.2.1.3). Catalysed by aldehyde dehydrogenase (NAD+): GQA70_03285, GQA70_23510.
cis-3-Chloro-2-propene-1-ol <=> cis-3-Chloroallyl aldehyde. cis-3-Chloro-2-propene-1-ol + NAD+ <=> cis-3-Chloroallyl aldehyde + NADH + H+ (R05234, EC 1.1.1.1). Catalysed by alcohol dehydrogenase: GQA70_14635; S-(hydroxymethyl)glutathione dehydrogenase / alcohol dehydrogenase: GQA70_00430.
cis-3-Chloroallyl aldehyde <=> cis-3-Chloroacrylic acid. cis-3-Chloroallyl aldehyde + H2O <=> cis-3-Chloroacrylic acid + 2 H+ (R05238, EC 1.2.1.3). Catalysed by aldehyde dehydrogenase (NAD+): GQA70_03285, GQA70_23510.
3-Vinylcatechol <=> 2-Hydroxy-6-oxoocta-2,4,7-trienoate. 3-Vinylcatechol + Oxygen <=> 2-Hydroxy-6-oxoocta-2,4,7-trienoate (R05404, EC 1.13.11.2). Catalysed by catechol 2,3-dioxygenase: GQA70_15510; catechol 2,3-dioxygenase: GQA70_02975.
Phenylacetaldehyde <=> Phenylacetic acid. Phenylacetaldehyde + NAD+ + H2O <=> Phenylacetic acid + NADH + H+ (R02536, EC 1.2.1.39). Catalysed by phenylacetaldehyde dehydrogenase: GQA70_19650.
3-(3-Hydroxyphenyl)propanoic acid <=> 3-(2,3-Dihydroxyphenyl)propanoate. 3-(3-Hydroxyphenyl)propanoic acid + Oxygen + NADH + H+ <=> 3-(2,3-Dihydroxyphenyl)propanoate + H2O + NAD+ (R06786, EC 1.14.13.127). Catalysed by 3-(3-hydroxy-phenyl)propionate hydroxylase: GQA70_21315.
Phenylpropanoate <=> cis-3-(Carboxy-ethyl)-3,5-cyclo-hexadiene-1,2-diol. Phenylpropanoate + Oxygen + NADH + H+ <=> cis-3-(Carboxy-ethyl)-3,5-cyclo-hexadiene-1,2-diol + NAD+ (R06782, EC 1.14.12.19). Catalysed by 3-phenylpropionate/trans-cinnamate dioxygenase ferredoxin reductase component: GQA70_03595.
4-Chlorocatechol <=> 5-Chloro-2-hydroxymuconic semialdehyde. 4-Chlorocatechol + Oxygen <=> 5-Chloro-2-hydroxymuconic semialdehyde (R05406, EC 1.13.11.2). Catalysed by catechol 2,3-dioxygenase: GQA70_15510; catechol 2,3-dioxygenase: GQA70_02975.
Lactoyl-CoA <=> (S)-Lactate. Lactoyl-CoA + Acetate <=> (S)-Lactate + Acetyl-CoA (R05508, EC 2.8.3.1). Catalysed by propionate CoA-transferase: GQA70_05280.
Urea-1-carboxylate <=> CO2. Urea-1-carboxylate + H2O <=> 2 CO2 + 2 Ammonia (R00005, EC 3.5.1.54). Catalysed by allophanate hydrolase: GQA70_05915.
D-Mannonate <=> 2-Dehydro-3-deoxy-D-gluconate. D-Mannonate <=> 2-Dehydro-3-deoxy-D-gluconate + H2O (R05606, EC 4.2.1.8). Catalysed by mannonate dehydratase: uxuA (GQA70_05405).
Trimethylamine N-oxide <=> Trimethylamine. Trimethylamine + NADPH + H+ + Oxygen <=> Trimethylamine N-oxide + NADP+ + H2O (R05623, EC 1.14.13.148). Catalysed by trimethylamine monooxygenase: GQA70_23315.
Ferulate <=> Feruloyl-CoA. Ferulate + CoA + ATP <=> Feruloyl-CoA + Products of ATP breakdown (R05744, EC 6.2.1.34). Catalysed by trans-feruloyl-CoA synthase: GQA70_07075.
(4S,7R)-4-Isopropenyl-7-methyl-2-oxo-oxepanone <=> (3S)-6-Hydroxy-3-isopropenyl-heptanoate. (4S,7R)-4-Isopropenyl-7-methyl-2-oxo-oxepanone + H2O <=> (3S)-6-Hydroxy-3-isopropenyl-heptanoate (R06392, EC 3.1.1.83). Catalysed by epsilon-lactone hydrolase: GQA70_16275.
4-Hydroxyphenacyl alcohol <=> 4-Hydroxybenzoate. 4-Hydroxyphenacyl alcohol + Oxygen <=> 4-Hydroxybenzoate + Formate (R01305, EC 1.13.11.41). Catalysed by 2,4'-dihydroxyacetophenone dioxygenase: GQA70_23715.
1-Hydroxymethylnaphthalene <=> 1-Naphthaldehyde. 1-Hydroxymethylnaphthalene + NAD+ <=> 1-Naphthaldehyde + NADH + H+ (R06917, EC 1.1.1.1). Catalysed by alcohol dehydrogenase: GQA70_14635; S-(hydroxymethyl)glutathione dehydrogenase / alcohol dehydrogenase: GQA70_00430.
(2-Naphthyl)methanol <=> 2-Naphthaldehyde. (2-Naphthyl)methanol + NAD+ <=> 2-Naphthaldehyde + NADH + H+ (R06927, EC 1.1.1.1). Catalysed by alcohol dehydrogenase: GQA70_14635; S-(hydroxymethyl)glutathione dehydrogenase / alcohol dehydrogenase: GQA70_00430.
2-Phenylacetamide <=> Phenylacetic acid. 2-Phenylacetamide + H2O <=> Phenylacetic acid + Ammonia (R02540, EC 3.5.1.4). Catalysed by amidase: GQA70_17165.
Benzamide <=> Benzoate. Benzamide + H2O <=> Benzoate + Ammonia (R05590, EC 3.5.1.4). Catalysed by amidase: GQA70_17165.
Trinitrotoluene <=> 4-Hydroxylamino-2,6-dinitrotoluene. Trinitrotoluene + 2 NADPH + 2 H+ <=> 4-Hydroxylamino-2,6-dinitrotoluene + 2 NADP+ + H2O (R08014, EC 1.-.-.-). Catalysed by N-ethylmaleimide reductase: nemA (GQA70_08480).
Trinitrotoluene <=> 4-Hydroxylamino-2,6-dinitrotoluene. Trinitrotoluene + 2 NADH + 2 H+ <=> 4-Hydroxylamino-2,6-dinitrotoluene + 2 NAD+ + H2O (R08017, EC 1.-.-.-). Catalysed by N-ethylmaleimide reductase: nemA.
Trinitrotoluene <=> 2-Hydroxylamino-4,6-dinitrotoluene. Trinitrotoluene + 2 NADH + 2 H+ <=> 2-Hydroxylamino-4,6-dinitrotoluene + 2 NAD+ + H2O (R08042, EC 1.-.-.-). Catalysed by N-ethylmaleimide reductase: nemA.
L-Fucose <=> L-Fucono-1,5-lactone. L-Fucose + NAD+ <=> L-Fucono-1,5-lactone + NADH + H+ (R08926, EC 1.1.1.122). Catalysed by D-threo-aldose 1-dehydrogenase: GQA70_05300.
2-Dehydro-3-deoxy-L-fuconate <=> 2,4-Diketo-3-deoxy-L-fuconate. 2-Dehydro-3-deoxy-L-fuconate + NAD+ <=> 2,4-Diketo-3-deoxy-L-fuconate + NADH + H+ (R10690, EC 1.1.1.434). Catalysed by 2-dehydro-3-deoxy-L-fuconate 4-dehydrogenase: GQA70_18290, GQA70_21915.
D-erythro-3-Hydroxyaspartate <=> Glyoxylate + Glycine. D-erythro-3-Hydroxyaspartate <=> Glycine + Glyoxylate (R09718, EC 4.1.3.41). Catalysed by 3-hydroxy-D-aspartate aldolase: GQA70_00110.
1D-chiro-Inositol <=> 1-Keto-D-chiro-inositol. 1D-chiro-Inositol + NAD+ <=> 1-Keto-D-chiro-inositol + NADH + H+ (R09951, EC 1.1.1.369). Catalysed by myo-inositol 2-dehydrogenase / D-chiro-inositol 1-dehydrogenase: GQA70_16485, iolG.
(2R)-2-Hydroxy-4-(methylsulfanyl)butanoate <=> (2R)-4-(Dimethylsulfaniumyl)-2-hydroxybutanoate. S-Adenosyl-L-methionine + (2R)-2-Hydroxy-4-(methylsulfanyl)butanoate <=> S-Adenosyl-L-homocysteine + (2R)-4-(Dimethylsulfaniumyl)-2-hydroxybutanoate (R12666, EC 2.1.1.373). Catalysed by 2-hydroxy-4-(methylsulfanyl)butanoate S-methyltransferase: GQA70_12270.

Other genes on the map
GQA70_02800: ribose ABC transporter [K02431; EC 5.1.3.29]
GQA70_06290: 2Fe-2S iron-sulfur cluster binding domain-containing protein [K04755]

Modules complete in this genome
Ectoine biosynthesis, aspartate => ectoine (M00033)
Pentose phosphate pathway, non-oxidative phase, fructose-6P => ribose-5P (M00007)
Entner-Doudoroff pathway, glucose-6P => glyceraldehyde-3P + pyruvate (M00008)
Ethylmalonyl pathway (M00373)
Assimilatory nitrate reduction, nitrate => ammonia (M00531)
Sulfur oxidation, SOX system, thiosulfate => sulfate (M00595)
CAM (Crassulacean acid metabolism), dark (M00168)
CAM (Crassulacean acid metabolism), light (M00169)
